One subsystem of Lactobacillus agilis strain UMNLA2 (Tjmoutinho/Lactobacillus), a genome-scale metabolic model of Ligilactobacillus agilis: 9 reactions and 11 genes.
The model file names no subsystems; reactions are grouped by the subsystem or pathway that their identifiers have in BiGG, VMH, KEGG or MetaCyc, so a group may be only a fragment of its pathway.

- L-ribulose-5-phosphate <-> D-Xylulose5-phosphate in the cytosol. L-ribulose-5-phosphate 4-epimerase (EC 5.1.3.4), encoded by 1601_._15_._peg_._1836.
- Xylose <-> D-Lyxulose in the cytosol. D-xylose aldose-ketose-isomerase (EC 5.3.1.5), encoded by 1601_._15_._peg_._1272.
- UTP + Glucose-1-phosphate <-> PPi + UDP-glucose in the cytosol. UTP:alpha-D-glucose-1-phosphate uridylyltransferase (EC 2.7.7.9), encoded by 1601_._15_._peg_._1637 or 1601_._15_._peg_._2129.
- H2O + 2 NAD + UDP-glucose <-> 2 NADH + 3 H+ + UDPglucuronate in the cytosol. UDP-glucose:NAD+ 6-oxidoreductase (EC 1.1.1.22), encoded by 1601_._15_._peg_._1633.
- H2O + Digalacturonate <-> 2 D-Galacturonate in the cytosol. rxn05122 (EC 3.2.1.67), encoded by 1601_._15_._peg_._33 or 1601_._15_._peg_._34.
- L-ribulose-5-phosphate <-> L-Xylulose 5-phosphate in the cytosol. L-ribulose-5-phosphate 3-epimerase (EC 5.-.-.-, 5.1.3.1, 5.1.3.22), encoded by 1601_._15_._peg_._514.
- NADP + L-Lyxitol <-> NADPH + H+ + L-Arabinose in the cytosol. L-Arabitol:NADP+ 1-oxidoreductase (EC 1.1.1.21), encoded by 1601_._15_._peg_._1961.
- L-Arabinose <-> L-Ribulose in the cytosol. L-Arabinose aldose-ketose-isomerase (EC 5.3.1.4), encoded by 1601_._15_._peg_._1910.
- L-Xylulose 1-phosphate <-> Glycerone-phosphate + Glycolaldehyde in the cytosol. L-xylulose 1-phosphate glycolaldehyde-lyase (glycerone-phosphate-forming) (EC 4.1.2.19), encoded by 1601_._15_._peg_._510.

Subsystem: Pentose and glucuronate interconversions